mannitol degradation II in Nostoc punctiforme
Subsystem of Nostoc-punctiforme (paromita98/RECONSTRUCTION-OF-GENOME-SCALE-METABOLIC-MODEL), a genome-scale metabolic model of Nostoc punctiforme. It holds 6 reactions and 1 gene.

- NAD + D-Mannitol <=> H+ + NADH + D-Mannose in the cytosol. mannitol:NAD+ 1-oxidoreductase (EC 1.1.1.255), encoded by NC_010628_1_686470_685430.
- ATP + D-Mannose => H+ + ADP + D-mannose-6-phosphate in the cytosol. ATP:D-mannose 6-phosphotransferase (EC 2.7.1.7), no gene assigned.
- D-mannose-6-phosphate <=> D-fructose-6-phosphate in the cytosol. D-mannose-6-phosphate aldose-ketose-isomerase (EC 5.3.1.8), no gene assigned.
- D-mannose-6-phosphate <=> 6-O-phosphonato-beta-D-fructofuranose in the cytosol. D-mannose-6-phosphate aldose-ketose-isomerase (EC 5.3.1.8), no gene assigned.
- NAD + D-Mannitol <=> H+ + NADH + ALPHA-D-MANNOSE in the cytosol. mannitol:NAD+ 1-oxidoreductase (EC 1.1.1.255), encoded by NC_010628_1_686470_685430.
- NAD + D-Mannitol <=> H+ + NADH + beta-D-Mannose in the cytosol. mannitol:NAD+ 1-oxidoreductase (EC 1.1.1.255), encoded by NC_010628_1_686470_685430.